One subsystem of Path2Models BMID000000141916, a genome-scale metabolic model of Neisseria meningitidis serogroup A / serotype 4A (strain Z2491): 7 reactions and 9 genes.
The model assigns no subsystems; reactions are grouped by the KEGG pathway of their KEGG reaction, so a group may be only a fragment of its pathway. Arrows are two-way because the pipeline did not curate directions.

- 2-oxoglutarate + L-phenylalanine ⇌ keto-phenylpyruvate + L-glutamate in the intracellular. L-Phenylalanine:2-oxoglutarate aminotransferase (EC 2.6.1.1, 2.6.1.24, 2.6.1.42, 2.6.1.5, 2.6.1.57, 2.6.1.58, 2.6.1.60, 2.6.1.7, 2.6.1.9), encoded by NMA1937 or NMA1771 or NMA0719 or MetaCyc_GI3Q_671_MONOMER or MetaCyc_GI3Q_1780_MONOMER.
- H2O + D-phenylalanine zwitterion + an oxidized electron acceptor ⇌ NH4(+) + keto-phenylpyruvate + AH2 in the intracellular. D-phenylalanine:acceptor oxidoreductase (deaminating) (EC 1.4.99.1), encoded by NMA0092.
- H2O + NAD(+) + L-phenylalanine ⇌ H(+) + NADH(2-) + NH4(+) + keto-phenylpyruvate in the intracellular. L-phenylalanine:NAD+ oxidoreductase (deaminating) (EC 1.4.1.20, 1.4.1.9), encoded by NMA0719 or NMA1771 or NMA1937.
- H(+) + NADH(2-) + phenylacetaldehyde ⇌ 2-phenylethanol + NAD(+) in the intracellular. Phenylethylalcohol:NAD+ oxidoreductase (EC 1.1.1.1, 1.1.1.90), encoded by MetaCyc_GI3Q_677_MONOMER or MetaCyc_GI3Q_1379_MONOMER.
- H(+) + NADH(2-) + acetyl-CoA(4-) ⇌ CoA + acetaldehyde + NAD(+) in the intracellular. acetaldehyde:NAD+ oxidoreductase (CoA-acetylating) (EC 1.2.1.10), encoded by MetaCyc_GI3Q_1424_MONOMER.
- H2O + dioxygen + L-phenylalanine ⇌ NH4(+) + keto-phenylpyruvate + hydrogen peroxide in the intracellular. L-Phenylalanine:oxygen oxidoreductase (deaminating) (EC 1.4.3.2), encoded by NMA0719 or NMA1771 or NMA1937.
- pyruvate + L-phenylalanine ⇌ keto-phenylpyruvate + L-alanine zwitterion in the intracellular. L-phenylalanine:pyruvate aminotransferase (EC 2.6.1.58), encoded by NMA0719 or NMA1771 or NMA1937.

Genes: NMA1937, NMA1771, NMA0719, MetaCyc_GI3Q_671_MONOMER, MetaCyc_GI3Q_1780_MONOMER, NMA0092, MetaCyc_GI3Q_677_MONOMER, MetaCyc_GI3Q_1379_MONOMER, MetaCyc_GI3Q_1424_MONOMER

Subsystem: Phenylalanine metabolism